# Tryptophan metabolism - Porphyromonas gingivalis ATCC 33277
KEGG pathway pgn00380
Organism: Porphyromonas gingivalis ATCC 33277 (Prokaryotes > Bacteria > Bacteroidota > Porphyromonas)
Derived from the reference map by orthology, which does not show that the pathway is active here.
Class: Metabolism > Amino acid metabolism

Reactions:
- L-Tryptophan => Indole. L-Tryptophan + H2O <=> Indole + Pyruvate + Ammonia (R00673, EC 4.1.99.1). Catalysed by tryptophanase: PGN_0880.
- 2-Oxoadipate => Glutaryl-CoA. 2-Oxoadipate + CoA + NAD+ <=> Glutaryl-CoA + CO2 + NADH + H+ (R01933, EC 1.2.1.-). Catalysed by dihydrolipoyl dehydrogenase: PGN_0826.
